Glycine, serine and threonine metabolism in Streptococcus salivarius
Subsystem of 1316413.3 (emmamglass/PATHGENN), a genome-scale metabolic model of Streptococcus salivarius. It holds 16 reactions and 25 genes.
The model file names no subsystems; reactions are grouped by the subsystem or pathway that their identifiers have in BiGG, VMH, KEGG or MetaCyc, so a group may be only a fragment of its pathway.
Identifiers like ssr:SALIVB_0491 are KEGG genes, often of other species, which seem to stand in for this genome's matching genes.

reaction | equation | compartment | EC | gene rule | PMID
rxn27933_c: Homoserine Dehydrogenase | L-Homoserine + NAD ⇌ L-Aspartate4-semialdehyde + NADH + H+ | cytosol | 1.1.1.3 | ssr:SALIVB_0491 or ssah:HSISS4_00389 or stc:str0469 | -
rxn27932_c: Homoserine Dehydrogenase | NADP + L-Homoserine ⇌ NADPH + H+ + L-Aspartate4-semialdehyde | cytosol | 1.1.1.3 | ssr:SALIVB_0491 or ssah:HSISS4_00389 or stc:str0469 | -
rxn33374_c: Aspartate-Semialdehyde Dehydrogenase | 4-Phospho-L-aspartate + NADPH + H+ ⇌ NADP + Phosphate + L-Aspartate4-semialdehyde | cytosol | 1.2.1.11 | kci:CKCE_0405 or ssah:HSISS4_01153 | -
rxn04786_c: L-2,4-diaminobutyrate:2-oxoglutarate 4-aminotransferase | L-Glutamate + L-Aspartate4-semialdehyde ⇌ L-2,4-Diaminobutyrate + 2-Oxoglutarate | cytosol | 2.6.1.-, 2.6.1.76 | mmob:F6R98_00885 | -
rxn20630_c: 3Php Transaminase | 2-Oxoglutarate + phosphoserine ⇌ L-Glutamate + 3-Phosphonooxypyruvate | cytosol | 2.6.1.52 | stj:SALIVA_1577 | -
rxn31801_c: Phosphoglycerate Dehydrogenase | NAD + 3-Phosphoglycerate ⇌ 3-Phosphonooxypyruvate + NADH + H+ | cytosol | 1.1.1.95 | ssah:HSISS4_01425 | -
rxn16641_c: R09800 | Ectoine + H2O ⇌ (2S)-2-acetamido-4-aminobutanoate | cytosol | 3.5.4.44 | nbg:DV706_10725 or pana:BBH88_16750 or bco:Bcell_3360 | -
rxn30983_c: L-O-Phosphoserine phosphohydrolase | phosphoserine + H2O → Phosphate + L-Serine | cytosol | 3.1.3.3 | obj:EIO64_02585 or ssah:HSISS4_01417 or tit:Thit_1141 | -
rxn38130_c: 5,10-Methylenetetrahydrofolate:glycine hydroxymethyltransferase | L-Serine + Tetrahydrofolate ⇌ H2O + Glycine + 5-10-Methylenetetrahydrofolate | cytosol | 2.1.2.1 | ssah:HSISS4_01120 | -
rxn33994_c: Tryptophan Synthase | L-Serine + Indoleglycerol phosphate ⇌ H2O + L-Tryptophan + Glyceraldehyde3-phosphate | cytosol | 4.2.1.20 | ssr:SALIVB_1687 or ssr:SALIVB_1686 | -
rxn32961_c: L-Serine Ammonia-Lyase | L-Serine → NH3 + Pyruvate | cytosol | 4.2.1.13, 4.3.1.17, 4.3.1.19 | ssah:HSISS4_01162 or stj:SALIVA_1305 or ssah:HSISS4_00117 | -
rxn30386_c: dihydrolipoylprotein:NAD+ oxidoreductase | Dihydrolipolprotein + NAD ⇌ Lipoylprotein + NADH + H+ | cytosol | 1.8.1.4 | ssah:HSISS4_00914 or ssah:HSISS4_00600 | -
rxn27724_c: Aspartate Kinase | ATP + L-Aspartate ⇌ ADP + 4-Phospho-L-aspartate | cytosol | 2.7.2.4 | stj:SALIVA_0359 | -
rxn38153_c: ATP:L-homoserine O-phosphotransferase | ATP + L-Homoserine → ADP + H+ + O-Phospho-L-homoserine | cytosol | 2.7.1.39 | ssah:HSISS4_00390 | -
rxn31088_c: O-Phospho-L-homoserine phospho-lyase (adding water) | O-Phospho-L-homoserine + H2O → L-Threonine + Phosphate | cytosol | 4.2.3.1, 4.2.99.2 | ssah:HSISS4_01780 | -
rxn30143_c: L-serine dehydratase | L-Threonine → NH3 + 2-Oxobutyrate | cytosol | 4.3.1.19 | ssah:HSISS4_00117 | -

Genes: ssr:SALIVB_0491, ssah:HSISS4_00389, stc:str0469, kci:CKCE_0405, ssah:HSISS4_01153, nbg:DV706_10725, pana:BBH88_16750, bco:Bcell_3360, obj:EIO64_02585, ssah:HSISS4_01417, tit:Thit_1141, ssah:HSISS4_01425, stj:SALIVA_1577, ssah:HSISS4_00914, ssah:HSISS4_00600, ssah:HSISS4_01120, ssah:HSISS4_01780, ssr:SALIVB_1687, ssr:SALIVB_1686, ssah:HSISS4_01162, stj:SALIVA_1305, ssah:HSISS4_00117, mmob:F6R98_00885, stj:SALIVA_0359, ssah:HSISS4_00390